AGORA2 Escherichia coli KTE62: Others
Organism: Escherichia coli KTE62
6 reactions and 8 genes.

reaction | equation | compartment | EC | gene rule | PMID
Carnityl-CoA dehydratse | L-Carnitinyl-CoA ⇌ crotonobetainyl-CoA + H2O | cytosol | 4.2.1.149 | WP_000004399.1 or A1SW_RS20855 | -
2,3-dihydroxybenzoate adenylate synthase | 2,3-Dihydroxybenzoate + ATP + H+ → (2,3-Dihydroxybenzoyl)adenylate + Diphosphate | cytosol | 2.7.7.58 | A1SW_RS18030 | -
Protein arginine iminohydrolase | L-Arginyl-Protein + H2O + H+ ⇌ Ammonium + Protein L-citrulline | cytosol | - | A1SW_RS18570 | -
NADPH protein-disulfide oxidoreductase | NADP+ + Protein dithiol ⇌ H+ + NADPH + Protein disulfide | cytosol | - | A1SW_RS22720 | -
triphosphoribosyl-dephospho-CoA synthase | ATP + Dephospho-CoA + H+ ⇌ Adenine + 2-(5-triphosphoribosyl)-3-dephospho-CoA | cytosol | - | A1SW_RS08235 or WP_001295473.1 | -
Peptide-methionine thioredoxin-disulfide S-oxidoreductase | H2O + Peptide-L-methionine + Oxidized thioredoxin ⇌ Peptide-L-methionine (R)-S-oxide + Reduced thioredoxin | cytosol | - | A1SW_RS11905 | -